iMM904_NADcorrected_1127_FTHFLm_YPD (tlawrence3/Tasmanian-Devil): Other Amino Acid Metabolism
Organism: Saccharomyces cerevisiae S288C
7 reactions and 10 genes.

1. N acetylputrescine oxygen oxireductase deaminating (APRTO2), EC 1.4.3.4
   N_Acetylputrescine + H2O + O2 → Hydrogen_peroxide + N4_Acetylaminobutanal + Ammonium  (cytoplasm)

2. glutathione peridoxase (GTHP)
   2 Reduced_glutathione + Hydrogen_peroxide ⇌ Oxidized_glutathione + 2 H2O  (cytoplasm)
   Genes: GRX2 [YDR513W] or GRX1 [YCL035C] or GPX2 [YBR244W] or HYR1 [YIR037W] or GPX1 [YKL026C]

3. glutathione oxidoreductase (GTHO)
   Oxidized_glutathione + H + Nicotinamide adenine dinucleotide phosphate reduced → 2 Reduced_glutathione + NADP+  (cytoplasm)
   Genes: (GLR1 [YPL091W] and GRX2 [YDR513W]) or (GLR1 [YPL091W] and GRX1 [YCL035C]) or (GLR1 [YPL091W] and GRX3 [YDR098C]) or (GLR1 [YPL091W] and GRX4 [YER174C])

4. N4 AcetylaminobutanalNAD oxidoreductase (NABTNO), EC 1.2.1.3
   H2O + N4_Acetylaminobutanal + NAD+ → 4_Acetamidobutanoate + 2 H + Nicotinamide adenine dinucleotide reduced  (cytoplasm)

5. 4 acetamidobutyrate deacetylase (AABTN), EC 3.5.1.63
   4_Acetamidobutanoate + H2O → 4_Aminobutanoate + Acetate  (cytoplasm)

6. gamma glutamylcysteine synthetase (GLUCYS), EC 6.3.2.2
   ATP + L_Cysteine + L_Glutamate → ADP + gamma L Glutamyl L cysteine + H + Phosphate  (cytoplasm)
   Genes: GSH1 [YJL101C]

7. glutathione synthetase (GTHS), EC 6.3.2.3
   ATP + gamma L Glutamyl L cysteine + Glycine → ADP + Reduced_glutathione + H + Phosphate  (cytoplasm)
   Genes: GSH2 [YOL049W]

Genes: GSH1, GLR1, GRX2, GRX1, GRX3, GRX4, GPX2, HYR1, GPX1, GSH2